N-Glycan biosynthesis in Thermococcus barophilus (strain DSM 11836 / MP)
Subsystem of Path2Models BMID000000140688, a genome-scale metabolic model of Thermococcus barophilus (strain DSM 11836 / MP). It holds 3 reactions and 5 genes.
The model assigns no subsystems; reactions are grouped by the KEGG pathway of their KEGG reaction, so a group may be only a fragment of its pathway. Arrows are two-way because the pipeline did not curate directions.

1. R05976_c, EC 2.4.99.18
   Dolichyl diphosphate + MNXM9288 ⇌ Protein asparagine + MNXM9308  (intracellular)
   Genes: TERMP_RS03315 [TERMP_00665] or TERMP_RS10290 [TERMP_02078] or TERMP_RS10500 [TERMP_02121]

2. UDP-N-acetyl-D-glucosamine:dolichyl-phosphate N-acetyl-D-glucosamine phosphotransferase, EC 2.7.8.15
   UDP-N-acetyl-alpha-D-glucosamine(2-) + Dolichyl phosphate ⇌ UMP(2-) + N-Acetyl-D-glucosaminyldiphosphodolichol  (intracellular)
   Genes: TERMP_RS04760 [TERMP_00953]

3. GDPmannose:dolichyl-phosphate O-beta-D-mannosyltransferase, EC 2.4.1.83
   H(+) + GDP-alpha-D-mannose + Dolichyl phosphate ⇌ Dolichyl phosphate D-mannose + GDP(2-)  (intracellular)
   Genes: TERMP_RS08605 [TERMP_01739]